EMBL GEMs Lactobacillus mindensis DSM 14500: Valine, leucine, and isoleucine metabolism
Organism: Lactobacillus mindensis DSM 14500
4 reactions and 1 gene.
The model file names no subsystems; reactions are grouped by the subsystem or pathway that their identifiers have in BiGG, VMH, KEGG or MetaCyc, so a group may be only a fragment of its pathway.

reaction | equation | compartment | EC | gene rule | PMID
Acetolactate synthase | H+ + 2 Pyruvate => (S)-2-Acetolactate + CO2 | cytosol | 2.2.1.6 | - | -
Isoleucine transaminase | 2-Oxoglutarate + L-Isoleucine <=> (S)-3-Methyl-2-oxopentanoate + L-Glutamate | cytosol | 2.6.1.42 | WP_057888645.1 | -
Leucine transaminase | 2-Oxoglutarate + L-Leucine <=> 4-Methyl-2-oxopentanoate + L-Glutamate | cytosol | 2.6.1.67 | WP_057888645.1 | -
Valine transaminase | 2-Oxoglutarate + L-Valine <=> 3-Methyl-2-oxobutanoate + L-Glutamate | cytosol | 2.6.1.6 | WP_057888645.1 | -